AGORA2 Lactobacillus iners LEAF 2052A d: Purine catabolism
Organism: Lactobacillus iners LEAF 2052A d
7 reactions and 11 genes.
Reactions are grouped by the subsystem they have in other AGORA2 strains.

reaction | equation | compartment | EC | gene rule | PMID
5HISAH: 5-Hydroxyisourate amidohydrolase | 5-Hydroxyisourate + H2O <=> 5-Hydroxy-2-oxo-4-ureido-2,5-dihydro-1H-imidazole-5-carboxylate + H+ | cytoplasm | - | HMPREF9217_RS02935 or WP_006734259.1 | -
ADNUC: adenosine hydrolase | Adenosine + H2O => Adenine + D-ribose | cytoplasm | 3.2.2.8 | HMPREF9217_RS03905 or HMPREF9217_RS00115 or HMPREF9217_RS01965 | -
FGLYH: N-Formiminoglycine hydroxylase | N-Formimidoylglycine <=> 4-Imidazolone + H2O + H+ | cytoplasm | - | HMPREF9217_RS03785 | -
GUAD: Guanine Deaminase | Guanine + H2O + H+ => Ammonium + Xanthine | cytoplasm | 3.5.4.3 | HMPREF9217_RS00635 | -
XNTHNH: Xanthine hydrolysis | H2O + Xanthine <=> 5-Ureido-4-imidazole carboxylate + H+ | cytoplasm | - | HMPREF9217_RS03785 | -
XPPT: xanthine phosphoribosyltransferase | 5-Phospho-alpha-D-ribose 1-diphosphate + Xanthine => Diphosphate + Xanthosine 5-phosphate | cytoplasm | 2.4.2.22, 2.4.2.8 | HMPREF9217_RS05445 or HMPREF9217_RS03670 or WP_006732431.1 | -
URNRT: Urate-3-ribonucleoside:orthophosphate D-ribosyltransferase | phosphate + Urate-3-ribonucleoside <=> alpha-D-Ribose 1-phosphate + Urate | cytoplasm | - | HMPREF9217_RS04665 | -

Genes: HMPREF9217_RS02935, WP_006734259.1, HMPREF9217_RS03905, HMPREF9217_RS00115, HMPREF9217_RS01965, HMPREF9217_RS03785, HMPREF9217_RS00635, HMPREF9217_RS04665, HMPREF9217_RS05445, HMPREF9217_RS03670, WP_006732431.1